AGORA2 Escherichia coli PCN033: Glycerophospholipid metabolism (part 2 of 2)
Organism: Escherichia coli PCN033
191 reactions and 28 genes.

99. anteisoheptadecanoyl-Phosphatidylglycerophosphate phosphohydrolase (PGPPAI17), EC 3.1.3.27
   H2O + Phosphatidylglycerophosphate (14-methyl-hexadecanoyl, anteiso-C17) -> Phosphatidylglycerol (14-methyl-hexadecanoyl, anteiso-C17) + phosphate  (cytosol)
   Genes: PPECC33_RS02345 or PPECC33_RS07200
   MetaNetX MNXR28723

100. anteisoheptadecanoyl-CDPdiacylglycerol-serine O-phosphatidyltransferase (PSSAAI17), EC 2.7.8.8
   CDP-1,2-dianteisoheptadecanoylglycerol (14-methyl-hexadecanoyl, anteiso-C17) + L-serine -> CMP + H+ + Phosphatidylserine (14-methyl-hexadecanoyl, anteiso-C17)  (cytosol)
   Genes: PPECC33_RS13935
   MetaNetX MNXR28684

101. anteisoheptadecanoyl-phosphatidylserine decarboxylase (PSDAI17), EC 4.1.1.65
   H+ + Phosphatidylserine (14-methyl-hexadecanoyl, anteiso-C17) -> CO2 + Phosphatidylethanolamine (14-methyl-hexadecanoyl, anteiso-C17)  (cytosol)
   Genes: PPECC33_RS23000
   MetaNetX MNXR28690

102. isotetradecanoyl-glycerol-3-phosphate O-acyltransferase (G3PATI14), EC 2.3.1.15
   Glycerol 3-phosphate + H+ + fa1coa,Iso-C14:0 CoA Isotetradecanoyl-CoA -> 1-isotetradecanoyl-sn-glycerol 3-phosphate (12-methyl-tridecanoyl, iso-C14) + CoA  (cytosol)
   Genes: PPECC33_RS22325 or (PPECC33_RS16855 and PPECC33_RS05885)
   MetaNetX MNXR28664

103. isotetradecanoyl-1-acylglycerol-3-phosphate O-acyltransferase (ACOAAGPATI14), EC 2.3.1.51
   1-isotetradecanoyl-sn-glycerol 3-phosphate (12-methyl-tridecanoyl, iso-C14) + fa1coa,Iso-C14:0 CoA Isotetradecanoyl-CoA -> CoA + H+ + 1,2-diisotetradecanoyl-sn-glycerol 3-phosphate (12-methyl-tridecanoyl, iso-C14)  (cytosol)
   Genes: PPECC33_RS16635
   MetaNetX MNXR28673

104. isotetradecanoyl-phosphatidate cytidylyltransferase (DASYNI14), EC 2.7.7.41
   CTP + H+ + 1,2-diisotetradecanoyl-sn-glycerol 3-phosphate (12-methyl-tridecanoyl, iso-C14) -> CDP-1,2-diisotetradecanoylglycerol (12-methyl-tridecanoyl, iso-C14) + Diphosphate  (cytosol)
   Genes: PPECC33_RS00910
   MetaNetX MNXR80503

105. isotetradecanoyl-CDPdiacylglycerolsn-glycerol-3-phosphate 3-phosphatidyltransferase (PGSAI14), EC 2.7.8.5
   CDP-1,2-diisotetradecanoylglycerol (12-methyl-tridecanoyl, iso-C14) + Glycerol 3-phosphate -> CMP + H+ + Phosphatidylglycerophosphate (12-methyltridecanoyl, iso-C14)  (cytosol)
   Genes: PPECC33_RS07685 or PPECC33_RS10380
   MetaNetX MNXR28718

106. isotetradecanoyl-Phosphatidylglycerophosphate phosphohydrolase (PGPPI14), EC 3.1.3.27
   H2O + Phosphatidylglycerophosphate (12-methyltridecanoyl, iso-C14) -> Phosphatidylglycerol (12-methyltridecanoyl, iso-C14) + phosphate  (cytosol)
   Genes: PPECC33_RS02345 or PPECC33_RS07200
   MetaNetX MNXR28724

107. isotetradecanoyl-CDPdiacylglycerol-serine O-phosphatidyltransferase (PSSAI14), EC 2.7.8.8
   CDP-1,2-diisotetradecanoylglycerol (12-methyl-tridecanoyl, iso-C14) + L-serine -> CMP + H+ + Phosphatidylserine (12-methyl-tridecanoyl, iso-C14)  (cytosol)
   Genes: PPECC33_RS13935
   MetaNetX MNXR28685

108. isotetradecanoyl-phosphatidylserine decarboxylase (PSDI14), EC 4.1.1.65
   H+ + Phosphatidylserine (12-methyl-tridecanoyl, iso-C14) -> CO2 + Phosphatidylethanolamine (12-methyl-tridecanoyl, iso-C14)  (cytosol)
   Genes: PPECC33_RS23000
   MetaNetX MNXR28691

109. isopentadecanoyl-glycerol-3-phosphate O-acyltransferase (G3PATI15), EC 2.3.1.15
   Glycerol 3-phosphate + H+ + fa3coa,Iso-C15:0 CoA Isopentadecanoyl-CoA -> 1-isopentadecanoyl-sn-glycerol 3-phosphate (13-methyl-tetradecanoyl, iso-C15) + CoA  (cytosol)
   Genes: PPECC33_RS22325 or (PPECC33_RS16855 and PPECC33_RS05885)
   MetaNetX MNXR28665

110. isopentadecanoyl-1-acylglycerol-3-phosphate O-acyltransferase (ACOAAGPATI15), EC 2.3.1.51
   1-isopentadecanoyl-sn-glycerol 3-phosphate (13-methyl-tetradecanoyl, iso-C15) + fa3coa,Iso-C15:0 CoA Isopentadecanoyl-CoA -> CoA + H+ + 1,2-diisopentadecanoyl-sn-glycerol 3-phosphate (13-methyl-tetradecanoyl, iso-C15)  (cytosol)
   Genes: PPECC33_RS16635
   MetaNetX MNXR28674

111. isopentadecanoyl-phosphatidate cytidylyltransferase (DASYNI15), EC 2.7.7.41
   CTP + H+ + 1,2-diisopentadecanoyl-sn-glycerol 3-phosphate (13-methyl-tetradecanoyl, iso-C15) -> CDP-1,2-diisopentadecanoylglycerol (13-methyl-tetradecanoyl, iso-C15) + Diphosphate  (cytosol)
   Genes: PPECC33_RS00910
   MetaNetX MNXR80504

112. isopentadecanoyl-CDPdiacylglycerolsn-glycerol-3-phosphate 3-phosphatidyltransferase (PGSAI15), EC 2.7.8.5
   CDP-1,2-diisopentadecanoylglycerol (13-methyl-tetradecanoyl, iso-C15) + Glycerol 3-phosphate -> CMP + H+ + Phosphatidylglycerophosphate (13-methyltetradecanoyl, iso-C15)  (cytosol)
   Genes: PPECC33_RS10380 or PPECC33_RS07685
   MetaNetX MNXR28719

113. isopentadecanoyl-Phosphatidylglycerophosphate phosphohydrolase (PGPPI15), EC 3.1.3.27
   H2O + Phosphatidylglycerophosphate (13-methyltetradecanoyl, iso-C15) -> Phosphatidylglycerol (13-methyltetradecanoyl, iso-C15) + phosphate  (cytosol)
   Genes: PPECC33_RS02345 or PPECC33_RS07200
   MetaNetX MNXR28725

114. isopentadecanoyl-CDPdiacylglycerol-serine O-phosphatidyltransferase (PSSAI15), EC 2.7.8.8
   CDP-1,2-diisopentadecanoylglycerol (13-methyl-tetradecanoyl, iso-C15) + L-serine -> CMP + H+ + Phosphatidylserine (13-methyl-tetradecanoyl, iso-C15)  (cytosol)
   Genes: PPECC33_RS13935
   MetaNetX MNXR28686

115. isopentadecanoyl-phosphatidylserine decarboxylase (PSDI15), EC 4.1.1.65
   H+ + Phosphatidylserine (13-methyl-tetradecanoyl, iso-C15) -> CO2 + Phosphatidylethanolamine (13-methyl-tetradecanoyl, iso-C15)  (cytosol)
   Genes: PPECC33_RS23000
   MetaNetX MNXR28692

116. isohexadecanoyl-glycerol-3-phosphate O-acyltransferase (G3PATI16), EC 2.3.1.15
   Glycerol 3-phosphate + H+ + fa6coa,Iso-C16:0 CoA Isohexadecanoyl-CoA -> 1-isohexadecanoyl-sn-glycerol 3-phosphate (14-methyl-pentadecanoyl, iso-C16) + CoA  (cytosol)
   Genes: PPECC33_RS22325 or (PPECC33_RS05885 and PPECC33_RS16855)
   MetaNetX MNXR28667

117. isohexadecanoyl-1-acylglycerol-3-phosphate O-acyltransferase (ACOAAGPATI16), EC 2.3.1.51
   1-isohexadecanoyl-sn-glycerol 3-phosphate (14-methyl-pentadecanoyl, iso-C16) + fa6coa,Iso-C16:0 CoA Isohexadecanoyl-CoA -> CoA + H+ + 1,2-diisohexadecanoyl-sn-glycerol 3-phosphate (14-methyl-pentadecanoyl, iso-C16)  (cytosol)
   Genes: PPECC33_RS16635
   MetaNetX MNXR28676

118. isohexadecanoyl-phosphatidate cytidylyltransferase (DASYNI16), EC 2.7.7.41
   CTP + H+ + 1,2-diisohexadecanoyl-sn-glycerol 3-phosphate (14-methyl-pentadecanoyl, iso-C16) -> CDP-1,2-diisohexadecanoylglycerol (14-methyl-pentadecanoyl, iso-C16) + Diphosphate  (cytosol)
   Genes: PPECC33_RS00910
   MetaNetX MNXR80506

119. isohexadecanoyl-CDPdiacylglycerolsn-glycerol-3-phosphate 3-phosphatidyltransferase (PGSAI16), EC 2.7.8.5
   CDP-1,2-diisohexadecanoylglycerol (14-methyl-pentadecanoyl, iso-C16) + Glycerol 3-phosphate -> CMP + H+ + Phosphatidylglycerophosphate (14-methylpentadecanoyl, iso-C16)  (cytosol)
   Genes: PPECC33_RS07685 or PPECC33_RS10380
   MetaNetX MNXR28721

120. isohexadecanoyl-Phosphatidylglycerophosphate phosphohydrolase (PGPPI16), EC 3.1.3.27
   H2O + Phosphatidylglycerophosphate (14-methylpentadecanoyl, iso-C16) -> Phosphatidylglycerol (14-methylpentadecanoyl, iso-C16) + phosphate  (cytosol)
   Genes: PPECC33_RS02345 or PPECC33_RS07200
   MetaNetX MNXR28727

121. isohexadecanoyl-CDPdiacylglycerol-serine O-phosphatidyltransferase (PSSAI16), EC 2.7.8.8
   CDP-1,2-diisohexadecanoylglycerol (14-methyl-pentadecanoyl, iso-C16) + L-serine -> CMP + H+ + Phosphatidylserine (14-methyl-pentadecanoyl, iso-C16)  (cytosol)
   Genes: PPECC33_RS13935
   MetaNetX MNXR28688

122. isohexadecanoyl-phosphatidylserine decarboxylase (PSDI16), EC 4.1.1.65
   H+ + Phosphatidylserine (14-methyl-pentadecanoyl, iso-C16) -> CO2 + Phosphatidylethanolamine (14-methyl-pentadecanoyl, iso-C16)  (cytosol)
   Genes: PPECC33_RS23000
   MetaNetX MNXR28694

123. isoheptadecanoyl-glycerol-3-phosphate O-acyltransferase (G3PATI17), EC 2.3.1.15
   Glycerol 3-phosphate + fa11coa, Iso-C17:0 CoA Isoheptadecanoyl-CoA -> 1-isoheptadecanoyl-sn-glycerol 3-phosphate (15-methyl-hexadecanoyl, iso-C17) + CoA  (cytosol)
   Genes: PPECC33_RS22325 or (PPECC33_RS16855 and PPECC33_RS05885)
   MetaNetX MNXR28662

124. isoheptadecanoyl-1-acylglycerol-3-phosphate O-acyltransferase (ACOAAGPATI17), EC 2.3.1.51
   1-isoheptadecanoyl-sn-glycerol 3-phosphate (15-methyl-hexadecanoyl, iso-C17) + fa11coa, Iso-C17:0 CoA Isoheptadecanoyl-CoA -> CoA + 1,2-diisoheptadecanoyl-sn-glycerol 3-phosphate (15-methyl-hexadecanoyl, iso-C17)  (cytosol)
   Genes: PPECC33_RS16635
   MetaNetX MNXR28672

125. isoheptadecanoyl-phosphatidate cytidylyltransferase (DASYNI17), EC 2.7.7.41
   CTP + H+ + 1,2-diisoheptadecanoyl-sn-glycerol 3-phosphate (15-methyl-hexadecanoyl, iso-C17) -> CDP-1,2-diisoheptadecanoylglycerol (15-methyl-hexadecanoyl, iso-C17) + Diphosphate  (cytosol)
   Genes: PPECC33_RS00910
   MetaNetX MNXR80501

126. isoheptadecanoyl-CDPdiacylglycerolsn-glycerol-3-phosphate 3-phosphatidyltransferase (PGSAI17), EC 2.7.8.5
   CDP-1,2-diisoheptadecanoylglycerol (15-methyl-hexadecanoyl, iso-C17) + Glycerol 3-phosphate -> CMP + H+ + Phosphatidylglycerophosphate (15-methyl-hexadecanoyl, iso-C17)  (cytosol)
   Genes: PPECC33_RS07685 or PPECC33_RS10380
   MetaNetX MNXR28716

127. isoheptadecanoyl-Phosphatidylglycerophosphate phosphohydrolase (PGPPI17), EC 3.1.3.27
   H2O + Phosphatidylglycerophosphate (15-methyl-hexadecanoyl, iso-C17) -> Phosphatidylglycerol (15-methyl-hexadecanoyl, iso-C17) + phosphate  (cytosol)
   Genes: PPECC33_RS02345 or PPECC33_RS07200
   MetaNetX MNXR28722

128. isoheptadecanoyl-CDPdiacylglycerol-serine O-phosphatidyltransferase (PSSAI17), EC 2.7.8.8
   CDP-1,2-diisoheptadecanoylglycerol (15-methyl-hexadecanoyl, iso-C17) + L-serine -> CMP + H+ + Phosphatidylserine (15-methyl-hexadecanoyl, iso-C17)  (cytosol)
   Genes: PPECC33_RS13935
   MetaNetX MNXR28683

129. isoheptadecanoyl-phosphatidylserine decarboxylase (PSDI17), EC 4.1.1.65
   H+ + Phosphatidylserine (15-methyl-hexadecanoyl, iso-C17) -> CO2 + Phosphatidylethanolamine (15-methyl-hexadecanoyl, iso-C17)  (cytosol)
   Genes: PPECC33_RS23000
   MetaNetX MNXR28689

130. glycerol-3-phosphate cytidylyltransferase (G3PCT), EC 2.7.7.39
   CTP + Glycerol 3-phosphate + H+ -> CDPglycerol + Diphosphate  (cytosol)
   Genes: PPECC33_RS01400
   MetaNetX MNXR99874

131. Glycerol-3-Phosphate Dehydrogenase (NAD) (G3PD1), EC 1.1.1.94
   Glycerol 3-phosphate + NAD+ <-> Dihydroxyacetone phosphate + H+ + NADH  (cytosol)
   Genes: PPECC33_RS19740
   MetaNetX MNXR2438

132. Alkaline Phosphatase (ALKP), EC 3.1.3.1
   Dihydroxyacetone phosphate + H2O -> glycerone + phosphate  (cytosol)
   Genes: PPECC33_RS02160
   MetaNetX MNXR662

133. glycerol-3-phosphate dehydrogenase (NADP) (G3PD2), EC 1.1.1.94
   Glycerol 3-phosphate + NADP+ -> Dihydroxyacetone phosphate + H+ + NADPH  (cytosol)
   Genes: PPECC33_RS19740
   Rhea 11099; KEGG R00844; MetaNetX MNXR99877

134. glycerol-3-phosphate dehydrogenase (ubiquinone-8) (G3PD5), EC 1.1.99.5
   Glycerol 3-phosphate + Ubiquinone-8 -> Dihydroxyacetone phosphate + Ubiquinol-8  (cytosol)
   Genes: PPECC33_RS18580 or (PPECC33_RS12045 and PPECC33_RS12040)
   MetaNetX MNXR69074

135. glycerol-3-phosphate dehydrogenase (menaquinone-8) (G3PD6), EC 1.1.99.5
   Glycerol 3-phosphate + Menaquinone 8 -> Dihydroxyacetone phosphate + Menaquinol 8  (cytosol)
   Genes: PPECC33_RS18580 or (PPECC33_RS12040 and PPECC33_RS12045)
   MetaNetX MNXR26706

136. glycerol-3-phosphate dehydrogenase (demethylmenaquinone-8) (G3PD7), EC 1.1.99.5
   2-Demethylmenaquinone 8 + Glycerol 3-phosphate -> 2-Demethylmenaquinol 8 + Dihydroxyacetone phosphate  (cytosol)
   Genes: PPECC33_RS18580 or (PPECC33_RS12045 and PPECC33_RS12040)
   MetaNetX MNXR69075

137. glycerol 3 phosphate dehydrogenase FAD irreversible (G3PD8i)
   FAD + Glycerol 3-phosphate -> Dihydroxyacetone phosphate + FADH2  (cytosol)
   Genes: PPECC33_RS12045 or PPECC33_RS18580 or PPECC33_RS12040

138. Phosphatidylserine syntase (n-C14:0) (PSSA140), EC 2.7.8.8
   CDP-1,2-ditetradecanoylglycerol + L-serine -> CMP + H+ + phosphatidylserine (ditetradecanoyl, n-C14:0)  (cytosol)
   Genes: PPECC33_RS13935
   MetaNetX MNXR69813

139. Phosphatidylserine decarboxylase (n-C14:0) (PSD140), EC 4.1.1.65
   H+ + phosphatidylserine (ditetradecanoyl, n-C14:0) -> CO2 + phosphatidylethanolamine (ditetradecanoyl, n-C14:0)  (cytosol)
   Genes: PPECC33_RS23000
   MetaNetX MNXR69802

140. 6-carboxyhexanoate-CoA ligase (CHCOAL), EC 6.2.1.14
   ATP + CoA + Pimelate -> AMP + Pimeloyl-CoA + Diphosphate  (cytosol)
   MetaNetX MNXR1141

141. diacylglycerol kinase (n-C12:0) (DAGK120), EC 2.7.1.107
   1,2-Diacyl-sn-glycerol (didodecanoyl, n-C12:0) + ATP -> ADP + H+ + 1,2-didodecanoyl-sn-glycerol 3-phosphate  (cytosol)
   Genes: PPECC33_RS22330
   MetaNetX MNXR94179

142. diacylglycerol kinase (n-C14:0) (DAGK140), EC 2.7.1.107
   1,2-Diacyl-sn-glycerol (ditetradecanoyl, n-C14:0) + ATP -> ADP + H+ + 1,2-ditetradecanoyl-sn-glycerol 3-phosphate  (cytosol)
   Genes: PPECC33_RS22330
   MetaNetX MNXR94180

143. diacylglycerol kinase (n-C14:1) (DAGK141), EC 2.7.1.107
   1,2-Diacyl-sn-glycerol (ditetradec-7-enoyl, n-C14:1) + ATP -> ADP + H+ + 1,2-ditetradec-7-enoyl-sn-glycerol 3-phosphate  (cytosol)
   Genes: PPECC33_RS22330
   MetaNetX MNXR94181

144. diacylglycerol kinase (n-C16:0) (DAGK160), EC 2.7.1.107
   1,2-Diacyl-sn-glycerol (dihexadecanoyl, n-C16:0) + ATP -> ADP + H+ + 1,2-dihexadecanoyl-sn-glycerol 3-phosphate  (cytosol)
   Genes: PPECC33_RS22330
   MetaNetX MNXR82117

145. diacylglycerol kinase (n-C16:1) (DAGK161), EC 2.7.1.107
   1,2-Diacyl-sn-glycerol (dihexadec-9-enoyl, n-C16:1) + ATP -> ADP + H+ + 1,2-dihexadec-9-enoyl-sn-glycerol 3-phosphate  (cytosol)
   Genes: PPECC33_RS22330
   MetaNetX MNXR94182

146. diacylglycerol kinase (n-C18:0) (DAGK180), EC 2.7.1.107
   1,2-Diacyl-sn-glycerol (dioctadecanoyl, n-C18:0) + ATP -> ADP + H+ + 1,2-dioctadecanoyl-sn-glycerol 3-phosphate  (cytosol)
   Genes: PPECC33_RS22330
   MetaNetX MNXR94183

147. diacylglycerol kinase (n-C18:1) (DAGK181), EC 2.7.1.107
   1,2-Diacyl-sn-glycerol (dioctadec-11-enoyl, n-C18:1) + ATP -> ADP + H+ + 1,2-dioctadec-11-enoyl-sn-glycerol 3-phosphate  (cytosol)
   Genes: PPECC33_RS22330
   MetaNetX MNXR94184

148. Glycerophosphodiester Phosphodiesterase (Glycerophosphocholine) (GPDDA1), EC 3.1.4.2, 3.1.4.46
   sn-Glycero-3-phosphocholine + H2O -> Choline + Glycerol 3-phosphate + H+  (cytosol)
   Genes: PPECC33_RS18665 or PPECC33_RS12030
   Rhea 16064; KEGG R01030; MetaNetX MNXR100410

149. anteisoheptadecanoyl-Diacylglycerol kinase (IAHDGK), EC 2.7.1.107
   1,2-Dianteisoheptadecanoyl-sn-glycerol + ATP -> ADP + H+ + 1,2-dianteisoheptadecanoyl-sn-glycerol 3-phosphate (14-methyl-hexadecanoyl, anteiso-C17)  (cytosol)
   Genes: PPECC33_RS22330
   MetaNetX MNXR28711

150. anteisopentadecanoyl-Diacylglycerol kinase (IAPDGK), EC 2.7.1.107
   1,2-Dianteisopentadecanoyl-sn-glycerol + ATP -> ADP + H+ + 1,2-dianteisopentadecanoyl-sn-glycerol 3-phosphate (12-methyl-tetradecanoyl, anteiso-C15)  (cytosol)
   Genes: PPECC33_RS22330
   MetaNetX MNXR28714

151. isoheptadecanoyl-Diacylglycerol kinase (IHDGK), EC 2.7.1.107
   1,2-Diisoheptadecanoyl-sn-glycerol + ATP -> ADP + H+ + 1,2-diisoheptadecanoyl-sn-glycerol 3-phosphate (15-methyl-hexadecanoyl, iso-C17)  (cytosol)
   Genes: PPECC33_RS22330
   MetaNetX MNXR28710

152. isohexadecanoyl-Diacylglycerol kinase (IHXDGK), EC 2.7.1.107
   1,2-Diisohexadecanoyl-sn-glycerol + ATP -> ADP + H+ + 1,2-diisohexadecanoyl-sn-glycerol 3-phosphate (14-methyl-pentadecanoyl, iso-C16)  (cytosol)
   Genes: PPECC33_RS22330
   MetaNetX MNXR28715

153. isopentadecanoyl-Diacylglycerol kinase (IPDGK), EC 2.7.1.107
   1,2-Diisopentadecanoyl-sn-glycerol + ATP -> ADP + H+ + 1,2-diisopentadecanoyl-sn-glycerol 3-phosphate (13-methyl-tetradecanoyl, iso-C15)  (cytosol)
   Genes: PPECC33_RS22330
   MetaNetX MNXR28713

154. isotetradecanoyl-Diacylglycerol kinase (ITDGK), EC 2.7.1.107
   1,2-Diisotetradecanoyl-sn-glycerol + ATP -> ADP + H+ + 1,2-diisotetradecanoyl-sn-glycerol 3-phosphate (12-methyl-tridecanoyl, iso-C14)  (cytosol)
   Genes: PPECC33_RS22330
   MetaNetX MNXR28712

155. Lysophospholipase L1 (2-acylglycerophosphoethanolamine, n-C12:0) (LPLIPAL1E120), EC 3.1.1.5
   1-Acyl-sn-glycero-3-phosphoethanolamine (n-C12:0) + H2O -> laurate + sn-Glycero-3-phosphoethanolamine + H+  (cytosol)
   Genes: PPECC33_RS20940
   MetaNetX MNXR94194

156. Glycerophosphodiester phosphodiesterase (Glycerophosphoethanolamine) (GPDDA2), EC 3.1.4.46
   sn-Glycero-3-phosphoethanolamine + H2O -> Ethanolamine + Glycerol 3-phosphate + H+  (cytosol)
   Genes: PPECC33_RS18665 or PPECC33_RS12030
   MetaNetX MNXR2803

157. Lysophospholipase L1 (2-acylglycerophosphoethanolamine, n-C14:0) (LPLIPAL1E140), EC 3.1.1.5
   1-Acyl-sn-glycero-3-phosphoethanolamine (n-C14:0) + H2O -> sn-Glycero-3-phosphoethanolamine + H+ + tetradecanoate (n-C14:0)  (cytosol)
   Genes: PPECC33_RS20940
   MetaNetX MNXR3277

158. Lysophospholipase L1 (2-acylglycerophosphoethanolamine, n-C14:1) (LPLIPAL1E141), EC 3.1.1.5
   1-Acyl-sn-glycero-3-phosphoethanolamine (n-C14:1) + H2O -> sn-Glycero-3-phosphoethanolamine + H+ + tetradecenoate (n-C14:1)  (cytosol)
   Genes: PPECC33_RS20940
   MetaNetX MNXR94195

159. Lysophospholipase L1 (2-acylglycerophosphoethanolamine, n-C16:0) (LPLIPAL1E160), EC 3.1.1.5
   1-Acyl-sn-glycero-3-phosphoethanolamine (n-C16:0) + H2O -> sn-Glycero-3-phosphoethanolamine + H+ + Hexadecanoate (n-C16:0)  (cytosol)
   Genes: PPECC33_RS20940
   MetaNetX MNXR3279

160. Lysophospholipase L1 (2-acylglycerophosphoethanolamine, n-C16:1) (LPLIPAL1E161), EC 3.1.1.5
   1-Acyl-sn-glycero-3-phosphoethanolamine (n-C16:1) + H2O -> sn-Glycero-3-phosphoethanolamine + H+ + Hexadecenoate (n-C16:1)  (cytosol)
   Genes: PPECC33_RS20940
   MetaNetX MNXR94196

161. Lysophospholipase L1 (2-acylglycerophosphoethanolamine, n-C18:0) (LPLIPAL1E180), EC 3.1.1.5
   1-Acyl-sn-glycero-3-phosphoethanolamine (n-C18:0) + H2O -> sn-Glycero-3-phosphoethanolamine + H+ + octadecanoate (n-C18:0)  (cytosol)
   Genes: PPECC33_RS20940
   MetaNetX MNXR80382

162. Lysophospholipase L1 (2-acylglycerophosphoethanolamine, n-C18:1) (LPLIPAL1E181), EC 3.1.1.5
   1-Acyl-sn-glycero-3-phosphoethanolamine (n-C18:1) + H2O -> sn-Glycero-3-phosphoethanolamine + H+ + octadecenoate (n-C18:1)  (cytosol)
   Genes: PPECC33_RS20940
   MetaNetX MNXR80383

163. Lysophospholipase L1 (2-acylglycerophosphoglycerol, n-C12:0) (LPLIPAL1G120), EC 3.1.1.5
   1-Acyl-sn-glycero-3-phosphoglycerol (n-C12:0) + H2O -> laurate + Glycerophosphoglycerol + H+  (cytosol)
   Genes: PPECC33_RS20940
   MetaNetX MNXR94197

164. Glycerophosphodiester phosphodiesterase (Glycerophosphoglycerol) (GPDDA4), EC 3.1.4.46
   Glycerophosphoglycerol + H2O -> Glycerol 3-phosphate + Glycerol + H+  (cytosol)
   Genes: PPECC33_RS18665 or PPECC33_RS12030
   MetaNetX MNXR69183

165. Lysophospholipase L1 (2-acylglycerophosphoglycerol, n-C14:0) (LPLIPAL1G140), EC 3.1.1.5
   1-Acyl-sn-glycero-3-phosphoglycerol (n-C14:0) + H2O -> Glycerophosphoglycerol + H+ + tetradecanoate (n-C14:0)  (cytosol)
   Genes: PPECC33_RS20940
   MetaNetX MNXR94198

166. Lysophospholipase L1 (2-acylglycerophosphoglycerol, n-C14:1) (LPLIPAL1G141), EC 3.1.1.5
   1-Acyl-sn-glycero-3-phosphoglycerol (n-C14:1) + H2O -> Glycerophosphoglycerol + H+ + tetradecenoate (n-C14:1)  (cytosol)
   Genes: PPECC33_RS20940
   MetaNetX MNXR94199

167. Lysophospholipase L1 (2-acylglycerophosphoglycerol, n-C16:0) (LPLIPAL1G160), EC 3.1.1.5
   1-Acyl-sn-glycero-3-phosphoglycerol (n-C16:0) + H2O -> Glycerophosphoglycerol + H+ + Hexadecanoate (n-C16:0)  (cytosol)
   Genes: PPECC33_RS20940
   MetaNetX MNXR94200

168. Lysophospholipase L1 (2-acylglycerophosphoglycerol, n-C16:1) (LPLIPAL1G161), EC 3.1.1.5
   1-Acyl-sn-glycero-3-phosphoglycerol (n-C16:1) + H2O -> Glycerophosphoglycerol + H+ + Hexadecenoate (n-C16:1)  (cytosol)
   Genes: PPECC33_RS20940
   MetaNetX MNXR94201

169. Lysophospholipase L1 (2-acylglycerophosphoglycerol, n-C18:0) (LPLIPAL1G180), EC 3.1.1.5
   1-Acyl-sn-glycero-3-phosphoglycerol (n-C18:0) + H2O -> Glycerophosphoglycerol + H+ + octadecanoate (n-C18:0)  (cytosol)
   Genes: PPECC33_RS20940
   MetaNetX MNXR94202

170. Lysophospholipase L1 (2-acylglycerophosphoglycerol, n-C18:1) (LPLIPAL1G181), EC 3.1.1.5
   1-Acyl-sn-glycero-3-phosphoglycerol (n-C18:1) + H2O -> Glycerophosphoglycerol + H+ + octadecenoate (n-C18:1)  (cytosol)
   Genes: PPECC33_RS20940
   MetaNetX MNXR69346

171. Lysophospholipase L2 (2-acylglycerophosphotidate, n-C12:0) (LPLIPAL2A120), EC 3.1.1.5
   2-dodecanoyl-sn-glycerol 3-phosphate + H2O -> laurate + Glycerol 3-phosphate + 2 H+  (cytosol)
   Genes: PPECC33_RS20940
   MetaNetX MNXR69347

172. Lysophospholipase L2 (2-acylglycerophosphotidate, n-C14:0) (LPLIPAL2A140), EC 3.1.1.5
   2-tetradecanoyl-sn-glycerol 3-phosphate + H2O -> Glycerol 3-phosphate + 2 H+ + tetradecanoate (n-C14:0)  (cytosol)
   Genes: PPECC33_RS20940
   MetaNetX MNXR69348

173. Lysophospholipase L2 (2-acylglycerophosphotidate, n-C14:1) (LPLIPAL2A141), EC 3.1.1.5
   2-tetradec-7-enoyl-sn-glycerol 3-phosphate + H2O -> Glycerol 3-phosphate + 2 H+ + tetradecenoate (n-C14:1)  (cytosol)
   Genes: PPECC33_RS20940
   MetaNetX MNXR69349

174. Lysophospholipase L2 (2-acylglycerophosphotidate, n-C16:0) (LPLIPAL2A160), EC 3.1.1.5
   2-hexadecanoyl-sn-glycerol 3-phosphate + H2O -> Glycerol 3-phosphate + 2 H+ + Hexadecanoate (n-C16:0)  (cytosol)
   Genes: PPECC33_RS20940
   MetaNetX MNXR83224

175. Lysophospholipase L2 (2-acylglycerophosphotidate, n-C16:1) (LPLIPAL2A161), EC 3.1.1.5
   2-hexadec-9-enoyl-sn-glycerol 3-phosphate + H2O -> Glycerol 3-phosphate + 2 H+ + Hexadecenoate (n-C16:1)  (cytosol)
   Genes: PPECC33_RS20940
   MetaNetX MNXR80385

176. Lysophospholipase L2 (2-acylglycerophosphotidate, n-C18:0) (LPLIPAL2A180), EC 3.1.1.5
   2-octadecanoyl-sn-glycerol 3-phosphate + H2O -> Glycerol 3-phosphate + 2 H+ + octadecanoate (n-C18:0)  (cytosol)
   Genes: PPECC33_RS20940
   MetaNetX MNXR83225

177. Lysophospholipase L2 (2-acylglycerophosphotidate, n-C18:1) (LPLIPAL2A181), EC 3.1.1.5
   2-octadec-11-enoyl-sn-glycerol 3-phosphate + H2O -> Glycerol 3-phosphate + 2 H+ + octadecenoate (n-C18:1)  (cytosol)
   Genes: PPECC33_RS20940
   MetaNetX MNXR69352

178. Lysophospholipase L2 (2-acylglycerophosphoethanolamine, n-C12:0) (LPLIPAL2E120), EC 3.1.1.5
   2-Acyl-sn-glycero-3-phosphoethanolamine (n-C12:0) + H2O -> laurate + sn-Glycero-3-phosphoethanolamine + H+  (cytosol)
   Genes: PPECC33_RS20940
   MetaNetX MNXR94217

179. Lysophospholipase L2 (2-acylglycerophosphoethanolamine, n-C14:0) (LPLIPAL2E140), EC 3.1.1.5
   2-Acyl-sn-glycero-3-phosphoethanolamine (n-C14:0) + H2O -> sn-Glycero-3-phosphoethanolamine + H+ + tetradecanoate (n-C14:0)  (cytosol)
   Genes: PPECC33_RS20940
   MetaNetX MNXR3312

180. Lysophospholipase L2 (2-acylglycerophosphoethanolamine, n-C14:1) (LPLIPAL2E141), EC 3.1.1.5
   2-Acyl-sn-glycero-3-phosphoethanolamine (n-C14:1) + H2O -> sn-Glycero-3-phosphoethanolamine + H+ + tetradecenoate (n-C14:1)  (cytosol)
   Genes: PPECC33_RS20940
   MetaNetX MNXR94218

181. Lysophospholipase L2 (2-acylglycerophosphoethanolamine, n-C16:0) (LPLIPAL2E160), EC 3.1.1.5
   2-Acyl-sn-glycero-3-phosphoethanolamine (n-C16:0) + H2O -> sn-Glycero-3-phosphoethanolamine + H+ + Hexadecanoate (n-C16:0)  (cytosol)
   Genes: PPECC33_RS20940
   MetaNetX MNXR69370

182. Lysophospholipase L2 (2-acylglycerophosphoethanolamine, n-C16:1) (LPLIPAL2E161), EC 3.1.1.5
   2-Acyl-sn-glycero-3-phosphoethanolamine (n-C16:1) + H2O -> sn-Glycero-3-phosphoethanolamine + H+ + Hexadecenoate (n-C16:1)  (cytosol)
   Genes: PPECC33_RS20940
   MetaNetX MNXR94219

183. Lysophospholipase L2 (2-acylglycerophosphoethanolamine, n-C18:0) (LPLIPAL2E180), EC 3.1.1.5
   2-Acyl-sn-glycero-3-phosphoethanolamine (n-C18:0) + H2O -> sn-Glycero-3-phosphoethanolamine + H+ + octadecanoate (n-C18:0)  (cytosol)
   Genes: PPECC33_RS20940
   MetaNetX MNXR69371

184. Lysophospholipase L2 (2-acylglycerophosphoethanolamine, n-C18:1) (LPLIPAL2E181), EC 3.1.1.5
   2-Acyl-sn-glycero-3-phosphoethanolamine (n-C18:1) + H2O -> sn-Glycero-3-phosphoethanolamine + H+ + octadecenoate (n-C18:1)  (cytosol)
   Genes: PPECC33_RS20940
   MetaNetX MNXR94220

185. Lysophospholipase L2 (2-acylglycerophosphoglycerol, n-C12:0) (LPLIPAL2G120), EC 3.1.1.5
   2-Acyl-sn-glycero-3-phosphoglycerol (n-C12:0) + H2O -> laurate + Glycerophosphoglycerol + H+  (cytosol)
   Genes: PPECC33_RS20940
   MetaNetX MNXR94221

186. Lysophospholipase L2 (2-acylglycerophosphoglycerol, n-C14:0) (LPLIPAL2G140), EC 3.1.1.5
   2-Acyl-sn-glycero-3-phosphoglycerol (n-C14:0) + H2O -> Glycerophosphoglycerol + H+ + tetradecanoate (n-C14:0)  (cytosol)
   Genes: PPECC33_RS20940
   MetaNetX MNXR94222

187. Lysophospholipase L2 (2-acylglycerophosphoglycerol, n-C14:1) (LPLIPAL2G141), EC 3.1.1.5
   2-Acyl-sn-glycero-3-phosphoglycerol (n-C14:1) + H2O -> Glycerophosphoglycerol + H+ + tetradecenoate (n-C14:1)  (cytosol)
   Genes: PPECC33_RS20940
   MetaNetX MNXR94223

188. Lysophospholipase L2 (2-acylglycerophosphoglycerol, n-C16:0) (LPLIPAL2G160), EC 3.1.1.5
   2-Acyl-sn-glycero-3-phosphoglycerol (n-C16:0) + H2O -> Glycerophosphoglycerol + H+ + Hexadecanoate (n-C16:0)  (cytosol)
   Genes: PPECC33_RS20940
   MetaNetX MNXR94224

189. Lysophospholipase L2 (2-acylglycerophosphoglycerol, n-C16:1) (LPLIPAL2G161), EC 3.1.1.5
   2-Acyl-sn-glycero-3-phosphoglycerol (n-C16:1) + H2O -> Glycerophosphoglycerol + H+ + Hexadecenoate (n-C16:1)  (cytosol)
   Genes: PPECC33_RS20940
   MetaNetX MNXR94225

190. Lysophospholipase L2 (2-acylglycerophosphoglycerol, n-C18:0) (LPLIPAL2G180), EC 3.1.1.5
   2-Acyl-sn-glycero-3-phosphoglycerol (n-C18:0) + H2O -> Glycerophosphoglycerol + H+ + octadecanoate (n-C18:0)  (cytosol)
   Genes: PPECC33_RS20940
   MetaNetX MNXR94226

191. Lysophospholipase L2 (2-acylglycerophosphoglycerol, n-C18:1) (LPLIPAL2G181), EC 3.1.1.5
   2-Acyl-sn-glycero-3-phosphoglycerol (n-C18:1) + H2O -> Glycerophosphoglycerol + H+ + octadecenoate (n-C18:1)  (cytosol)
   Genes: PPECC33_RS20940
   MetaNetX MNXR94227